997873.77 (emmamglass/PATHGENN): Glutathione metabolism
Organism: Bacteroides caccae CL03T12C61
5 reactions and 13 genes.
The model file names no subsystems; reactions are grouped by the subsystem or pathway that their identifiers have in BiGG, VMH, KEGG or MetaCyc, so a group may be only a fragment of its pathway.
Identifiers like nco:AAW31_09975 are KEGG genes, often of other species, which seem to stand in for this genome's matching genes.

reaction | equation | compartment | EC | gene rule | PMID
Cytosol Aminopeptidase | R-S-Cysteinylglycine + H2O ⇌ R-S-Alanine + Glycine | cytosol | 3.4.11.1, 3.4.11.2, 3.4.11.23 | nco:AAW31_09975 or tid:Thein_1728 or cis:CINS_0484 or bcac:CGC64_16335 or bcac:CGC64_06875 or selt:BCS37_04265 | -
L-cysteinylglycine dipeptidase | Cys-Gly + H2O ⇌ L-Cysteine + Glycine | cytosol | 3.4.11.1, 3.4.11.2, 3.4.11.23 | nco:AAW31_09975 or tid:Thein_1728 or cis:CINS_0484 or bcac:CGC64_16335 or bcac:CGC64_06875 or selt:BCS37_04265 | -
Isocitrate Dehydrogenase (Nadp+) | NADP + Isocitrate → NADPH + CO2 + 2-Oxoglutarate | cytosol | 1.1.1.42 | bcac:CGC64_18220 | -
GLUTATHIONE PEROXIDASE 6 | H2O2 + 2 GSH → 2 H2O + Oxidized glutathione | cytosol | 1.11.1.9 | pce:PECL_1143 or apm:HIMB5_00006620 or lpy:FIV34_09010 or hdn:Hden_1961 or bcac:CGC64_06635 | -
Glutathione Reductase (Nadph) | NADPH + H+ + Oxidized glutathione ⇌ NADP + 2 GSH | cytosol | 1.6.4.2, 1.8.1.7 | llm:llmg_2331 | -